De Novo Triacylglycerol Biosynthesis TG(22:0/a-13:0/a-21:0) (SMP0036349, PW037251)

Organism: Homo sapiens
Category: Metabolic

Steps:
1. NADH + Dihydroxyacetone phosphate + Hydrogen Ion => NAD + Glycerol 3-phosphate; catalysed by Glycerol-3-phosphate dehydrogenase [NAD(+)], cytoplasmic (GPD1)
2. Docosanoyl-CoA + Glycerol 3-phosphate => Coenzyme A + LPA(22:0/0:0); catalysed by Glycerol-3-phosphate acyltransferase 1, mitochondrial (GPAM)
3. Anteisotridecanoyl-CoA + LPA(22:0/0:0) => Coenzyme A + PA(22:0/a-13:0); catalysed by 1-acyl-sn-glycerol-3-phosphate acyltransferase alpha (AGPAT1)
4. PA(22:0/a-13:0) + Water => Phosphate + DG(22:0/a-13:0/0:0); catalysed by Phosphatidate phosphatase LPIN1 (LPIN1)
5. Anteisoheneicosanoyl-CoA + DG(22:0/a-13:0/0:0) => Coenzyme A + TG(22:0/a-13:0/a-21:0); catalysed by Diacylglycerol O-acyltransferase 1 (DGAT1)

Linked pathways:
Glycolysis via Dihydroxyacetone phosphate

Proteins:
Glycerol-3-phosphate acyltransferase 1, mitochondrial (GPAM, Q9HCL2); Glycerol-3-phosphate dehydrogenase [NAD(+)], cytoplasmic (GPD1, P21695); 1-acyl-sn-glycerol-3-phosphate acyltransferase alpha (AGPAT1, Q99943); Diacylglycerol O-acyltransferase 1 (DGAT1, O75907); Phosphatidate phosphatase LPIN1 (LPIN1, Q14693)

Metabolites:
Anteisoheneicosanoyl-CoA; Anteisotridecanoyl-CoA; Coenzyme A; DG(22:0/a-13:0/0:0); Dihydroxyacetone phosphate; Docosanoyl-CoA; Glycerol 3-phosphate; Hydrogen Ion; LPA(22:0/0:0); NAD; NADH; PA(22:0/a-13:0); Phosphate; TG(22:0/a-13:0/a-21:0); Water

Summary:
A triglyceride (TG, triacylglycerol, TAG, or triacylglyceride) is an ester derived from glycerol and three fatty acids. Triglycerides are the main constituents of body fat in humans and other animals, as well as vegetable fat. They are also present in the blood to enable the bidirectional transference of adipose fat and blood glucose from the liver, and are a major component of human skin oils. (Wikipedia) De novo biosynthesis of triglycerides is also known as the phosphatidic acid pathway, and it is mainly associated with the liver and adipose tissue. All membrane-localized enzymes are coloured dark green in the image. First, dihydroxyacetone phosphate (or glycerone phosphate) from glycolysis is used by the cytosolic enzyme glycerol-3-phosphate dehydrogenase [NAD(+)] to synthesize sn-glycerol 3-phosphate. Second, the mitochondrial outer membrane enzyme glycerol-3-phosphate acyltransferase esterifies an acyl-group to the sn-1 position of sn-glycerol 3-phosphate to form 1-acyl-sn-glycerol 3-phosphate (lysophosphatidic acid or LPA). The next three steps are localized to the endoplasmic reticulum membrane. The enzyme 1-acyl-sn-glycerol-3-phosphate acyltransferase converts LPA into phosphatidic acid (1,2-diacyl-sn-glycerol 3-phosphate) by esterifying an acyl-group to the sn-2 position of the glycerol backbone. Next, magnesium-dependent phosphatidate phosphatase catalyzes the conversion of phosphatidic acid into diacylglycerol. Last, the enzyme diacylglycerol O-acyltransferase synthesizes triacylglycerol from diacylglycerol and a fatty acyl-CoA.

References:
PMID 18238778, PMID 21873652, PMID 16214399, PMID 8944226, PMID 24549054, PMID 7772607, PMID 14702039, PMID 17974005